One subsystem of 698954.3 (emmamglass/bacterialvaginosis_interactions), a genome-scale metabolic model of Gardnerella vaginalis 6420B: 34 reactions and 6 genes.
The model file names no subsystems; reactions are grouped by the subsystem or pathway that their identifiers have in BiGG, VMH, KEGG or MetaCyc, so a group may be only a fragment of its pathway.
The model names genes by KEGG entries, such as gva:HMPREF0424_0860. These are probably homologs, not this organism's own genes.

- Palmitate + ATP + CoA => Palmitoyl-CoA + PPi + AMP + H+ in the cytosol. Acyl-Coenzyme A Ligase (EC 6.2.1.3), encoded by gva:HMPREF0424_0860 or gva:HMPREF0424_0949 or gva:HMPREF0424_0812.
- CoA + H+ + hexadecanoyl-acp <=> Palmitoyl-CoA + ACP in the cytosol. [Acyl-Carrier-Protein] Acetyltransferase, no gene assigned.
- Malonyl-acyl-carrierprotein- + Myristoyl-ACP <=> 3-oxohexadecanoyl-acp + ACP + CO2 in the cytosol. 3-oxoacyl-[acyl-carrier-protein] synthase (EC 2.3.1.179, 2.3.1.180, 2.3.1.41), encoded by gva:HMPREF0424_1197.
- R-3-hydroxypalmitoyl-acyl-carrierprotein- + NADP + 2 H+ <=> NADPH + 3-oxohexadecanoyl-acp in the cytosol. (3R)-3-Hydroxypalmitoyl-[acyl-carrier-protein]:NADP+ oxidoreductase (EC 1.1.1.100, 2.3.1.85, 2.3.1.86), encoded by gva:HMPREF0424_1197.
- Acetyl-ACP + Malonyl-acyl-carrierprotein- <=> Acetoacetyl-ACP + CO2 + ACP in the cytosol. Acetoacetyl-[Acyl-Carrier Protein] Synthase (EC 2.3.1.179, 2.3.1.180, 2.3.1.41), encoded by gva:HMPREF0424_1197.
- (R)-3-Hydroxybutanoyl-[acyl-carrier protein] + NADP <=> NADPH + Acetoacetyl-ACP in the cytosol. (3R)-3-Hydroxybutanoyl-[acyl-carrier protein]:NADP+ oxidoreductase (EC 1.1.1.100, 2.3.1.85, 2.3.1.86), encoded by gva:HMPREF0424_1197.
- H+ + hexadecanoyl-acp + Malonyl-acyl-carrierprotein- <=> 3-Oxostearoyl-[acp] + CO2 + ACP in the cytosol. 3-Oxoacyl-[Acyl-Carrier-Protein] Synthase Homolog (EC 2.3.1.-, 2.3.1.179, 2.3.1.41), encoded by gva:HMPREF0424_1197.
- Dodecanoyl-ACP + Malonyl-acyl-carrierprotein- <=> CO2 + 3-oxotetradecanoyl-acp + ACP in the cytosol. Beta-Ketoacyl-Acp Synthetase (EC 2.3.1.179, 2.3.1.180, 2.3.1.41), encoded by gva:HMPREF0424_1197.
- HMA + NADP <=> 3-oxotetradecanoyl-acp + NADPH in the cytosol. 3-Oxo-Meristoyl-[Acyl-Carrier Protein] Reductase (EC 1.1.1.100, 2.3.1.85, 2.3.1.86), encoded by gva:HMPREF0424_1197.
- Decanoyl-ACP + Malonyl-acyl-carrierprotein- <=> CO2 + 3-oxododecanoyl-acp + ACP in the cytosol. 3-oxo-dodecanoyl-[acyl-carrier protein] synthase (EC 2.3.1.179, 2.3.1.180, 2.3.1.41), encoded by gva:HMPREF0424_1197.
- D-3-Hydroxydodecanoyl-[acp] + NADP <=> 3-oxododecanoyl-acp + NADPH in the cytosol. 3-Oxo-Dodecanoyl-[Acyl-Carrier Protein] Reductase (EC 1.1.1.100, 2.3.1.85, 2.3.1.86), encoded by gva:HMPREF0424_1197.
- Malonyl-CoA + H+ + ACP <=> CoA + Malonyl-acyl-carrierprotein- in the cytosol. FabD (EC 2.3.1.39, 2.3.1.85, 2.3.1.86), encoded by gva:HMPREF0424_1197.
- Octanoyl-ACP + Malonyl-acyl-carrierprotein- <=> 3-oxodecanoyl-acp + CO2 + ACP in the cytosol. 3-oxo-decanoyl-[acyl-carrier protein] synthase (EC 2.3.1.179, 2.3.1.180, 2.3.1.41), encoded by gva:HMPREF0424_1197.
- (R)-3-Hydroxydecanoyl-[acyl-carrier protein] + NADP <=> NADPH + H+ + 3-oxodecanoyl-acp in the cytosol. (3R)-3-Hydroxydecanoyl-[acyl-carrier-protein]:NADP+ oxidoreductase (EC 1.1.1.100, 2.3.1.85, 2.3.1.86), encoded by gva:HMPREF0424_1197.
- Acetyl-CoA + ACP <=> CoA + Acetyl-ACP in the cytosol. 3-oxoacyl-[acyl-carrier-protein] synthase III, beta-ketoacyl-ACP synthase III / 3-ketoacyl-acyl carrier protein synthase III (KAS III) (EC 2.3.1.179, 2.3.1.180, 2.3.1.38), encoded by gva:HMPREF0424_1197.
- Butyryl-ACP + Malonyl-acyl-carrierprotein- <=> 3-Oxohexanoyl-[acp] + CO2 + ACP in the cytosol. 3-oxo-hexanoyl-[acyl-carrier protein] synthase (EC 2.3.1.179, 2.3.1.180, 2.3.1.41), encoded by gva:HMPREF0424_1197.
- NADP + D-3-Hydroxyhexanoyl-[acp] <=> NADPH + 3-Oxohexanoyl-[acp] in the cytosol. 3-Hydroxyhexanoyl-[Acyl-Carrier Protein] Reductase (EC 1.1.1.100, 2.3.1.85, 2.3.1.86), encoded by gva:HMPREF0424_1197.
- H+ + Hexanoyl-ACP + Malonyl-acyl-carrierprotein- <=> CO2 + 3-oxooctanoyl-acp + ACP in the cytosol. 3-oxo-octanoyl-[acyl-carrier protein] synthase (EC 2.3.1.179, 2.3.1.180, 2.3.1.41), encoded by gva:HMPREF0424_1197.
- (R)-3-Hydroxyoctanoyl-[acyl-carrier protein] + NADP <=> 3-oxooctanoyl-acp + NADPH + H+ in the cytosol. (3R)-3-Hydroxyoctanoyl-[acyl-carrier-protein]:NADP+ oxidoreductase (EC 1.1.1.100, 2.3.1.85, 2.3.1.86), encoded by gva:HMPREF0424_1197.
- Butyryl-ACP + NAD <=> But-2-enoyl-[acyl-carrier protein] + NADH + 2 H+ in the cytosol. 2enoyl-acp reductase (c4:0) (EC 1.3.1.9, 2.3.1.86), encoded by sgy:Sgly_3035 or gva:HMPREF0424_1197.
- (R)-3-Hydroxybutanoyl-[acyl-carrier protein] <=> H2O + But-2-enoyl-[acyl-carrier protein] in the cytosol. Crotonoyl-[Acyl-Carrier-Protein] Hydratase (EC 4.2.1.58), encoded by gva:HMPREF0424_1197.
- Myristoyl-ACP + NAD <=> (2E)-Tetradecenoyl-[acp] + NADH + 2 H+ in the cytosol. C-acyltransferase(decarboxylating, oxoacyl- and enoyl-reducing) (EC 1.3.1.9, 2.3.1.86), encoded by sgy:Sgly_3035 or gva:HMPREF0424_1197.
- HMA <=> H2O + (2E)-Tetradecenoyl-[acp] in the cytosol. Fatty-Acid Synthase (EC 2.3.1.85, 2.3.1.86, 4.2.1.59), encoded by gva:HMPREF0424_1197.
- Dodecanoyl-ACP + NAD <=> (2E)-Dodecenoyl-[acp] + NADH + 2 H+ in the cytosol. Trans Dodec-2-Enoyl-[Acp] Reductase (EC 1.3.1.9, 2.3.1.86), encoded by sgy:Sgly_3035 or gva:HMPREF0424_1197.
- D-3-Hydroxydodecanoyl-[acp] <=> H2O + (2E)-Dodecenoyl-[acp] in the cytosol. Fatty-Acid Synthase (EC 2.3.1.85, 2.3.1.86, 4.2.1.58), encoded by gva:HMPREF0424_1197.
- hexadecanoyl-acp + NAD <=> (2E)-Hexadecenoyl-[acp] + NADH + H+ in the cytosol. 2enoyl-acp reductase (c16:0) (EC 1.3.1.9, 2.3.1.86), encoded by sgy:Sgly_3035 or gva:HMPREF0424_1197.
- 2 H+ + R-3-hydroxypalmitoyl-acyl-carrierprotein- <=> H2O + (2E)-Hexadecenoyl-[acp] in the cytosol. Fatty-Acid Synthase (EC 2.3.1.85, 2.3.1.86, 4.2.1.61), encoded by gva:HMPREF0424_1197.
- Octanoyl-ACP + NAD <=> (2E)-Octenoyl-[acp] + NADH + H+ in the cytosol. Trans Oct-2-Enoyl-[Acp] Reductase (EC 1.3.1.9, 2.3.1.86), encoded by sgy:Sgly_3035 or gva:HMPREF0424_1197.
- (R)-3-Hydroxyoctanoyl-[acyl-carrier protein] <=> H2O + (2E)-Octenoyl-[acp] in the cytosol. Fatty-Acid Synthase (EC 2.3.1.85, 2.3.1.86, 4.2.1.58), encoded by gva:HMPREF0424_1197.
- Decanoyl-ACP + NAD <=> (2E)-Decenoyl-[acp] + NADH + 2 H+ in the cytosol. 2enoyl-acp reductase (c10:0) (EC 1.3.1.9, 2.3.1.86), encoded by sgy:Sgly_3035 or gva:HMPREF0424_1197.
- (R)-3-Hydroxydecanoyl-[acyl-carrier protein] <=> H2O + H+ + (2E)-Decenoyl-[acp] in the cytosol. Fatty-Acid Synthase (EC 2.3.1.85, 2.3.1.86, 4.2.1.58), encoded by gva:HMPREF0424_1197.
- Hexanoyl-ACP + NAD <=> (2E)-Hexenoyl-[acp] + NADH + H+ in the cytosol. Trans Hex-2-Enoyl-[Acp]-Reductase (EC 1.3.1.9, 2.3.1.86), encoded by sgy:Sgly_3035 or gva:HMPREF0424_1197.
- D-3-Hydroxyhexanoyl-[acp] <=> H2O + (2E)-Hexenoyl-[acp] in the cytosol. Fatty-Acid Synthase (EC 2.3.1.85, 2.3.1.86, 4.2.1.58), encoded by gva:HMPREF0424_1197.
- ATP + Acetyl-CoA + H2CO3 => ADP + Phosphate + H+ + Malonyl-CoA in the cytosol. ACCOACr (EC 6.4.1.2), encoded by gva:HMPREF0424_1199.

Subsystem: Fatty acid biosynthesis